Lipopolysaccharide biosynthesis in Bacteroides sp 2 1 33B
Subsystem of AGORA2 Bacteroides sp 2 1 33B, a genome-scale metabolic model of Bacteroides sp 2 1 33B, version 2.01. It holds 30 reactions and 14 genes.

1. 3-deoxy-D-manno-octulosonic-acid 8-phosphate synthease, reversible, EC 2.5.1.55
   D-Arabinose 5-phosphate + H2O + Phosphoenolpyruvate <-> 3-Deoxy-D-manno-octulosonate 8-phosphate + phosphate  (cytosol)
   Genes: 469589.3.peg.3341
   MetaNetX MNXR3176

2. 3-deoxy-manno-octulosonate-8-phosphatase, EC 3.1.3.45
   H2O + 3-Deoxy-D-manno-octulosonate 8-phosphate -> 3-Deoxy-D-manno-2-octulosonate + phosphate  (cytosol)
   Genes: 469589.3.peg.3446
   MetaNetX MNXR3175

3. 3-deoxy-manno-octulosonate cytidylyltransferase, EC 2.7.7.38
   CTP + 3-Deoxy-D-manno-2-octulosonate -> CMP-3-deoxy-D-manno-octulosonate + Diphosphate  (cytosol)
   Genes: 469589.3.peg.1087 or 469589.3.peg.3194
   MetaNetX MNXR69298

4. 3-deoxy-D-manno-octulosonic acid transferase, EC 2.4.99.13
   CMP-3-deoxy-D-manno-octulosonate + KDO-lipid IV(A) <-> CMP + H+ + KDO(2)-lipid IV(A)  (cytosol)
   Genes: 469589.3.peg.2847
   MetaNetX MNXR3620

5. Endotoxin Synthesis (lauroyl transferase), EC 2.3.1.-
   Dodecanoyl-ACP (n-C12:0ACP) + KDO(2)-lipid IV(A) -> acyl carrier protein + KDO(2)-lipid IV(A) with laurate  (cytosol)
   Genes: 469589.3.peg.3885
   MetaNetX MNXR37169

6. Endotoxin Synthesis (myristoyl transferase), EC 2.3.1.-
   KDO(2)-lipid IV(A) with laurate + Myristoyl-ACP (n-C14:0ACP) -> acyl carrier protein + KDO(2)-lipid (A)  (cytosol)
   MetaNetX MNXR26675

7. heptosyltransferase I (LPS core synthesis), EC 2.4.1.-
   ADP-L-glycero-D-manno-heptose + KDO(2)-lipid (A) -> ADP + H+ + heptosyl-kdo2-lipidA  (cytosol)
   MetaNetX MNXR2941

8. heptosyltransferase II (LPS core synthesis), EC 2.4.1.-
   ADP-L-glycero-D-manno-heptose + heptosyl-kdo2-lipidA -> ADP + H+ + heptosyl-heptosyl-kdo2-lipidA  (cytosol)
   MetaNetX MNXR2942

9. LPS heptose kinase I (LPS core synthesis), EC 2.7.1.166
   ATP + heptosyl-heptosyl-kdo2-lipidA -> ADP + H+ + phospho-heptosyl-heptosyl-kdo2-lipidA  (cytosol)
   MetaNetX MNXR69227

10. heptosyltransferase III (LPS core synthesis), EC 2.4.1.-
   ADP-L-glycero-D-manno-heptose + phospho-heptosyl-heptosyl-kdo2-lipidA -> ADP + H+ + heptosyl-phospho-heptosyl-heptosyl-kdo2-lipidA  (cytosol)
   MetaNetX MNXR83108

11. LPS heptose kinase II (LPS core synthesis), EC 2.7.1.167
   ATP + heptosyl-phospho-heptosyl-heptosyl-kdo2-lipidA -> ADP + H+ + phospho-heptosyl-phospho-heptosyl-heptosyl-kdo2-lipidA  (cytosol)
   MetaNetX MNXR69228

12. 3-deoxy-D-manno-octulosonic acid transferase III (LPS core biosynthesis), EC 2.4.99.12
   CMP-3-deoxy-D-manno-octulosonate + phospho-heptosyl-phospho-heptosyl-heptosyl-kdo2-lipidA -> CMP + H+ + kdo-phospho-heptosyl-phospho-heptosyl-heptosyl-kdo2-lipidA  (cytosol)
   MetaNetX MNXR69478

13. rhamnosyltransferase I (LPS core biosynthesis), EC 2.4.1.-
   dTDP-L-rhamnose + kdo-phospho-heptosyl-phospho-heptosyl-heptosyl-kdo2-lipidA -> dTDP + H+ + inner core oligosaccharide lipid A (E coli)  (cytosol)
   MetaNetX MNXR94267

14. glucosyltransferase I (LPS core synthesis), EC 2.4.1.-
   inner core oligosaccharide lipid A (E coli) + UDPglucose -> glucosyl-inner core oligosaccharide lipid A + H+ + UDP  (cytosol)
   MetaNetX MNXR94192

15. galactosyltransferase I (LPS core synthesis), EC 2.4.1.-
   glucosyl-inner core oligosaccharide lipid A + UDPglucose -> galactosyl-glucosyl-inner core oligosaccharide lipid A + H+ + UDP  (cytosol)
   MetaNetX MNXR69104

16. glucosyltransferase II (LPS core synthesis), EC 2.4.1.-
   galactosyl-glucosyl-inner core oligosaccharide lipid A + UDPglucose -> glucosyl-galactosyl-glucosyl-inner core oligosaccharide lipid A + H+ + UDP  (cytosol)
   MetaNetX MNXR69158

17. glucosyltransferase III (LPS core synthesis), EC 2.4.1.-
   glucosyl-galactosyl-glucosyl-inner core oligosaccharide lipid A + UDPglucose -> glucosyl-glucosyl-galactosyl-glucosyl-inner core oligosaccharide lipid A + H+ + UDP  (cytosol)
   MetaNetX MNXR69159

18. heptosyltransferase IV (LPS core synthesis), EC 2.4.1.56
   ADP-L-glycero-D-manno-heptose + glucosyl-glucosyl-galactosyl-glucosyl-inner core oligosaccharide lipid A -> ADP + core oligosaccharide lipid A + H+  (cytosol)
   MetaNetX MNXR83109

19. 3-deoxy-D-manno-octulosonic acid transferase, EC 2.4.99.12
   CMP-3-deoxy-D-manno-octulosonate + 2,3,23-Tetrakis(beta-hydroxymyristoyl)-D-glucosaminyl-1,6-beta-D-glucosamine 1,4-bisphosphate -> CMP + H+ + KDO-lipid IV(A)  (cytosol)
   Genes: 469589.3.peg.2847
   MetaNetX MNXR3619

20. sedoheptulose 7-phosphate isomerase (reversible), EC 5.3.1.-
   Sedoheptulose 7-phosphate <-> D-Glycero-D-manno-heptose 7-phosphate  (cytosol)
   Genes: 469589.3.peg.1788
   MetaNetX MNXR19002

21. D-glycero-D-manno-heptose 7-phosphate kinase, EC 2.7.1.167, 2.7.7.70
   ATP + D-Glycero-D-manno-heptose 7-phosphate -> ADP + D-Glycero-D-manno-heptose 1,7-bisphosphate + H+  (cytosol)
   MetaNetX MNXR58824

22. D-glycero-D-manno-heptose 1,7-bisphosphate phosphatase, EC 3.1.3.82, 3.1.3.83
   D-Glycero-D-manno-heptose 1,7-bisphosphate + H2O -> D-Glycero-D-manno-heptose 1-phosphate + phosphate  (cytosol)
   Genes: 469589.3.peg.1789 or 469589.3.peg.3928
   MetaNetX MNXR2786

23. D-glycero-D-manno-hepose 1-phosphate adenyltransferase, EC 2.7.1.167, 2.7.7.70
   ATP + D-Glycero-D-manno-heptose 1-phosphate + H+ -> ADP-D-glycero-D-manno-heptose + Diphosphate  (cytosol)
   MetaNetX MNXR74523

24. ADP-D-glycero-D-manno-heptose epimerase, EC 5.1.3.20
   ADP-D-glycero-D-manno-heptose -> ADP-L-glycero-D-manno-heptose  (cytosol)
   MetaNetX MNXR74422

25. dTDP-4-dehydrorhamnose reductase, reversible, EC 1.1.1.133
   dTDP-4-dehydro-6-deoxy-L-mannose(2-) + H+ + NADPH <-> dTDP-L-rhamnose + NADP+  (cytosol)
   Genes: 469589.3.peg.3090
   MetaNetX MNXR69950

26. UDP-3-O-acetylglucosamine deacetylase, EC 3.5.1.108
   H2O + UDP-3-O-(3-hydroxytetradecanoyl)-N-acetylglucosamine -> Acetate + UDP-3-O-(3-hydroxytetradecanoyl)-D-glucosamine  (cytosol)
   MetaNetX MNXR56025

27. UDP-3-O-(3-hydroxymyristoyl)glucosamine acyltransferase, EC 2.3.1.191
   (R)-3-Hydroxytetradecanoyl-[acyl-carrier protein] + UDP-3-O-(3-hydroxytetradecanoyl)-D-glucosamine -> acyl carrier protein + H+ + UDP-2,3-bis(3-hydroxytetradecanoyl)glucosamine  (cytosol)
   Genes: 469589.3.peg.2683
   MetaNetX MNXR38093

28. Lipid A disaccaride synthase, EC 2.4.1.182
   2,3-Bis(3-hydroxytetradecanoyl)-beta-D-glucosaminyl 1-phosphate + UDP-2,3-bis(3-hydroxytetradecanoyl)glucosamine -> H+ + Lipid A Disaccharide + UDP  (cytosol)
   Genes: 469589.3.peg.3199
   MetaNetX MNXR55674

29. Tetraacyldisaccharide 4kinase, EC 2.7.1.130
   ATP + Lipid A Disaccharide -> ADP + H+ + 2,3,23-Tetrakis(beta-hydroxymyristoyl)-D-glucosaminyl-1,6-beta-D-glucosamine 1,4-bisphosphate  (cytosol)
   Genes: 469589.3.peg.1285
   MetaNetX MNXR5010

30. UDP-sugar hydrolase, EC 3.6.1.45
   H2O + UDP-2,3-bis(3-hydroxytetradecanoyl)glucosamine -> 2 H+ + 2,3-Bis(3-hydroxytetradecanoyl)-beta-D-glucosaminyl 1-phosphate + UMP  (cytosol)
   Genes: 469589.3.peg.3156
   MetaNetX MNXR5314